Unassigned in Corynebacterium kroppenstedtii DSM 44385
Subsystem of AGORA 1.03 Corynebacterium kroppenstedtii DSM 44385, a genome-scale metabolic model of Corynebacterium kroppenstedtii DSM 44385. It holds 5 reactions and 4 genes.

1. Oxaloacetate Decarboxylase (OAADC), EC 1.1.1.38, 1.1.1.40, 4.1.1.3
   proton + Oxaloacetate -> carbon dioxide + pyruvate  (cytosol)
   Genes: g.2752.peg.1992

2. D-Glyceraldehyde:NAD+ Oxidoreductase Ec:1.2.1.3 (r0392)
   D-Glyceraldehyde + Water + Nicotinamide adenine dinucleotide <-> D-glycerate + 2 proton + Nicotinamide adenine dinucleotide - reduced  (cytosol)
   Genes: g.2752.peg.1609

3. ATP:(R)-Glycerate 3-Phosphotransferase Ec:2.7.1.31 (r0339)
   ATP + D-glycerate -> 3-Phospho-D-glycerate + ADP + proton  (cytosol)
   Genes: g.2752.peg.2147

4. Isocitrate:NADP+ Oxidoreductase (Decarboxylating) Ec:1.1.1.42 (r0422)
   Isocitrate + Nicotinamide adenine dinucleotide phosphate <-> oxalatosuccinate(3-) + proton + Nicotinamide adenine dinucleotide phosphate - reduced  (cytosol)
   Genes: g.2752.peg.331

5. Oxalosuccinate:NADP+ Oxidoreductase (Decarboxylating) Ec:1.1.1.42 (r0082)
   oxalatosuccinate(3-) + proton -> 2-Oxoglutarate + carbon dioxide  (cytosol)
   Genes: g.2752.peg.331

Genes: g.2752.peg.1992, g.2752.peg.331, g.2752.peg.2147, g.2752.peg.1609